A KEGG organism pathway
Organism: Shigella flexneri Shi06HN006 (serotype Yv) (Prokaryotes > Bacteria > Enterobacteria > Shigella)
Derived from the reference map by orthology, which does not show that the pathway is active here.

[Reaction sequence 1]
Step 1: L-Glutamate => 4-Aminobutanoate. L-Glutamate <=> 4-Aminobutanoate + CO2 (R00261, EC 4.1.1.15). Catalysed by glutamate decarboxylase: SFyv_2542, SFyv_5195.
Step 2: 4-Aminobutanoate <=> Succinate semialdehyde. 4-Aminobutanoate + 2-Oxoglutarate <=> Succinate semialdehyde + L-Glutamate (R01648, EC 2.6.1.19). Catalysed by 4-aminobutyrate aminotransferase: SFyv_1934; 4-aminobutyrate aminotransferase / (S)-3-amino-2-methylpropionate transaminase / 5-aminovalerate transaminase: SFyv_3900.
Step 3: Succinate semialdehyde => Succinate. Succinate semialdehyde + NAD+ + H2O <=> Succinate + NADH + H+ (R00713, EC 1.2.1.16, 1.2.1.24). Catalysed by succinate-semialdehyde dehydrogenase / glutarate-semialdehyde dehydrogenase: SFyv_3896, SFyv_3897; succinate-semialdehyde dehydrogenase: SFyv_2304. Alternatively: Succinate semialdehyde + NADP+ + H2O <=> Succinate + NADPH + H+ (R00714, EC 1.2.1.16, 1.2.1.79). Catalysed by succinate-semialdehyde dehydrogenase / glutarate-semialdehyde dehydrogenase: SFyv_3896, SFyv_3897; succinate-semialdehyde dehydrogenase: SFyv_2304.

[Further reactions]
  L-Glutamate <=> Ammonia + 2-Oxoglutarate. L-Glutamate + NADP+ + H2O <=> 2-Oxoglutarate + Ammonia + NADPH + H+ (R00248, EC 1.4.1.13, 1.4.1.4). Catalysed by glutamate dehydrogenase (NADP+): SFyv_2144; glutamate synthase (NADPH) large chain: SFyv_4714; glutamate synthase (NADPH) small chain: SFyv_4716.
  L-Glutamine + 2-Oxoglutarate => L-Glutamate. 2 L-Glutamate + NADP+ <=> L-Glutamine + 2-Oxoglutarate + NADPH + H+ (R00114, EC 1.4.1.13). Catalysed by glutamate synthase (NADPH) large chain: SFyv_4714; glutamate synthase (NADPH) small chain: SFyv_4716.
  L-Glutamate => L-Glutamine. ATP + L-Glutamate + Ammonia <=> ADP + Orthophosphate + L-Glutamine (R00253, EC 6.3.1.2). Catalysed by glutamine synthetase: SFyv_5690.
  L-Glutamine => Ammonia + L-Glutamate. L-Glutamine + H2O <=> L-Glutamate + Ammonia (R00256, EC 3.5.1.2, 6.3.5.5). Catalysed by glutaminase: SFyv_0583, SFyv_2305; carbamoyl-phosphate synthase large subunit: SFyv_0042; carbamoyl-phosphate synthase small subunit: SFyv_0039.
  L-Glutamine => Carbamoyl phosphate. 2 ATP + L-Glutamine + HCO3- + H2O <=> 2 ADP + Orthophosphate + L-Glutamate + Carbamoyl phosphate (R00575, EC 6.3.5.5). Catalysed by carbamoyl-phosphate synthase large subunit: SFyv_0042; carbamoyl-phosphate synthase small subunit: SFyv_0039.
  2-Oxoglutaramate => 2-Oxoglutarate. 2-Oxoglutaramate + H2O <=> 2-Oxoglutarate + Ammonia (R00269, EC 3.5.1.3). Catalysed by omega-amidase: SFyv_0370.
  L-Glutamine => D-Glucosamine 6-phosphate. L-Glutamine + D-Fructose 6-phosphate <=> L-Glutamate + D-Glucosamine 6-phosphate (R00768, EC 2.6.1.16). Catalysed by glutamine---fructose-6-phosphate transaminase (isomerizing): SFyv_5503.
  L-Glutamine => 5-Phosphoribosylamine. 5-Phosphoribosylamine + Diphosphate + L-Glutamate <=> L-Glutamine + 5-Phospho-alpha-D-ribose 1-diphosphate + H2O (R01072, EC 2.4.2.14). Catalysed by amidophosphoribosyltransferase: SFyv_3469.
  L-Alanine <=> Pyruvate. L-Alanine + 2-Oxoglutarate <=> Pyruvate + L-Glutamate (R00258, EC 2.6.1.2). Catalysed by alanine-synthesizing transaminase: SFyv_3440.
  2-Oxosuccinamate => Oxaloacetate. 2-Oxosuccinamate + H2O <=> Oxaloacetate + Ammonia (R00348, EC 3.5.1.3). Catalysed by omega-amidase: SFyv_0370.
  L-Aspartate <=> Oxaloacetate. L-Aspartate + 2-Oxoglutarate <=> Oxaloacetate + L-Glutamate (R00355, EC 2.6.1.1). Catalysed by aspartate aminotransferase: SFyv_1307.
  L-Aspartate => Oxaloacetate. L-Aspartate + H2O + Oxygen <=> Oxaloacetate + Ammonia + Hydrogen peroxide (R00357, EC 1.4.3.16). Catalysed by L-aspartate oxidase: SFyv_3821.
  L-Aspartate => L-Asparagine. ATP + L-Aspartate + Ammonia <=> AMP + Diphosphate + L-Asparagine (R00483, EC 6.3.1.1). Catalysed by aspartate--ammonia ligase: SFyv_5527.
  L-Asparagine => L-Aspartate. L-Asparagine + H2O <=> L-Aspartate + Ammonia (R00485, EC 3.5.1.1). Catalysed by L-asparaginase: SFyv_2136, SFyv_4281; L-asparaginase / beta-aspartyl-peptidase: SFyv_1100.
  L-Aspartate => Fumarate. L-Aspartate <=> Fumarate + Ammonia (R00490, EC 4.3.1.1). Catalysed by aspartate ammonia-lyase: SFyv_6233.
  L-Aspartate <=> L-Asparagine. ATP + L-Aspartate + L-Glutamine + H2O <=> AMP + Diphosphate + L-Asparagine + L-Glutamate (R00578, EC 6.3.5.4). Catalysed by asparagine synthase (glutamine-hydrolysing): SFyv_0880.
  L-Aspartate => N6-(1,2-Dicarboxyethyl)-AMP. GTP + IMP + L-Aspartate <=> GDP + Orthophosphate + N6-(1,2-Dicarboxyethyl)-AMP (R01135, EC 6.3.4.4). Catalysed by adenylosuccinate synthase: SFyv_6287.
  N6-(1,2-Dicarboxyethyl)-AMP => Fumarate. N6-(1,2-Dicarboxyethyl)-AMP <=> Fumarate + AMP (R01083, EC 4.3.2.2). Catalysed by adenylosuccinate lyase: SFyv_1714.
  L-Aspartate => N-Carbamoyl-L-aspartate. Carbamoyl phosphate + L-Aspartate <=> Orthophosphate + N-Carbamoyl-L-aspartate (R01397, EC 2.1.3.2). Catalysed by aspartate carbamoyltransferase catalytic subunit: SFyv_6158; aspartate carbamoyltransferase regulatory subunit: SFyv_6160.
  L-Aspartate => N-(L-Arginino)succinate. ATP + L-Citrulline + L-Aspartate <=> AMP + Diphosphate + N-(L-Arginino)succinate (R01954, EC 6.3.4.5). Catalysed by argininosuccinate synthase: SFyv_4665.
  N-(L-Arginino)succinate => Fumarate. N-(L-Arginino)succinate <=> Fumarate + L-Arginine (R01086, EC 4.3.2.1). Catalysed by argininosuccinate lyase: SFyv_5844.

This pathway is Alanine, aspartate and glutamate metabolism - Shigella flexneri Shi06HN006 (serotype Yv).
KEGG pathway sfs00250
Class: Metabolism > Amino acid metabolism

[Modules complete in this genome]
  GABA (gamma-Aminobutyrate) shunt (M00027)
